One subsystem of Path2Models BMID000000140242, a genome-scale metabolic model of Treponema primitia (strain ATCC BAA-887 / DSM 12427 / ZAS-2): 4 reactions and 13 genes.
The model assigns no subsystems; reactions are grouped by the KEGG pathway of their KEGG reaction, so a group may be only a fragment of its pathway. Arrows are two-way because the pipeline did not curate directions.

- H(+) + dTDP-4-dehydro-6-deoxy-L-mannose(2-) + NADPH ⇌ NADP(+) + dTDP-6-deoxy-beta-L-mannose in the intracellular. dTDP-6-deoxy-L-talose:NADP+ 4-oxidoreductase (EC 1.1.1.133, 1.1.1.134), encoded by TREPR_2384 or MetaCyc_GH5L_73_MONOMER or MetaCyc_GH5L_1697_MONOMER.
- dTDP-4-dehydro-6-deoxy-L-mannose(2-) ⇌ dTDP-4-dehydro-6-deoxy-alpha-D-glucose in the intracellular. dTDP-4-dehydro-6-deoxy-D-glucose 3,5-epimerase (EC 5.1.3.13), encoded by TREPR_2376 or TREPR_2383 or MetaCyc_GH5L_1705_MONOMER or MetaCyc_GH5L_1698_MONOMER.
- H2O + dTDP-4-dehydro-6-deoxy-alpha-D-glucose ⇌ dTDP-alpha-D-glucose in the intracellular. dTDPglucose 4,6-hydro-lyase (EC 4.2.1.46), encoded by TREPR_0210 or TREPR_2385 or TREPR_2386 or MetaCyc_GH5L_1696_MONOMER.
- H(+) + diphosphate(3-) + dTDP-alpha-D-glucose ⇌ H(+) + dTTP(3-) + alpha-D-glucose 1-phosphate(2-) in the intracellular. dTTP:alpha-D-glucose-1-phosphate thymidylyltransferase (EC 2.7.7.24, 2.7.7.33), encoded by TREPR_2382 or MetaCyc_GH5L_1699_MONOMER.

Genes: TREPR_2384, MetaCyc_GH5L_73_MONOMER, MetaCyc_GH5L_1697_MONOMER, TREPR_2376, TREPR_2383, MetaCyc_GH5L_1705_MONOMER, MetaCyc_GH5L_1698_MONOMER, TREPR_0210, TREPR_2385, TREPR_2386, MetaCyc_GH5L_1696_MONOMER, TREPR_2382, MetaCyc_GH5L_1699_MONOMER

Subsystem: Polyketide sugar unit biosynthesis